One subsystem of 1520827.0 (lanl/friendlyNets), a genome-scale metabolic model of Lachnospiraceae bacterium XBB1006: 3 reactions and 3 genes.
The model file names no subsystems; reactions are grouped by the subsystem or pathway that their identifiers have in BiGG, VMH, KEGG or MetaCyc, so a group may be only a fragment of its pathway.

reaction | equation | compartment | EC | gene rule | PMID
UDP-N-acetylmuramate:L-alanine ligase (ADP-forming) | UDP-MurNAc + ATP + L-Alanine → UDP-N-acetylmuramoyl-L-alanine + ADP + Phosphate + H+ | cytosol | 6.3.2.8 | SFQ42708.1 | -
UDP-N-acetylmuramoyl-L-alanine:D-glutamate ligase(ADP-forming) | D-Glutamate + ATP + UDP-N-acetylmuramoyl-L-alanine → ADP + Phosphate + H+ + UDP-N-acetylmuramoyl-L-alanyl-D-glutamate | cytosol | 6.3.2.9 | SFP97406.1 | -
glutamate racemase | L-Glutamate ⇌ D-Glutamate | cytosol | 5.1.1.3 | SFQ28238.1 | -

Subsystem: D-Glutamine and D-glutamate metabolism